AGORA2 Staphylococcus aureus subsp aureus VRS3a: Tryptophan metabolism
Organism: Staphylococcus aureus subsp aureus VRS3a
9 reactions and 14 genes.

- 2 Acetyl-CoA <-> Acetoacetyl-CoA + Coenzyme A in the cytosol. Acetyl Coenzyme A C-Acetyltransferase (EC 2.3.1.9), encoded by (MQE_RS06115 or MQE_RS05480 or MQE_RS07215) or (MQE_RS07215 or MQE_RS06115).
- chorismate + L-glutamine -> anthranilate + L-glutamate + proton + Pyruvate in the cytosol. anthranilate synthase (EC 4.1.3.27), encoded by 1116216.3.1204_1.peg or 1116216.3.1205_2.peg.
- anthranilate + 5-Phospho-alpha-D-ribose 1-diphosphate -> Diphosphate + N-(5-Phospho-D-ribosyl)anthranilate in the cytosol. anthranilate phosphoribosyltransferase (EC 2.4.2.18), encoded by 1116216.3.1206_5.peg.
- N-(5-Phospho-D-ribosyl)anthranilate <-> 1-(2-Carboxyphenylamino)-1-deoxy-D-ribulose 5-phosphate in the cytosol. phosphoribosylanthranilate isomerase (EC 5.3.1.24), encoded by 1116216.3.1208_6.peg.
- 1-(2-Carboxyphenylamino)-1-deoxy-D-ribulose 5-phosphate + proton -> C-(3-Indolyl)-glycerol 3-phosphate + Carbon dioxide + Water in the cytosol. indole-3-glycerol-phosphate synthase (EC 4.1.1.48), encoded by 1116216.3.1207_9.peg.
- C-(3-Indolyl)-glycerol 3-phosphate + L-serine -> Glyceraldehyde 3-phosphate + Water + L-tryptophan in the cytosol. tryptophan synthase (indoleglycerol phosphate) (EC 4.2.1.20), encoded by 1116216.3.1209_11.peg or 1116216.3.1210_10.peg.
- C-(3-Indolyl)-glycerol 3-phosphate <-> Glyceraldehyde 3-phosphate + Indole in the cytosol. (1S,2R)-1-C-(indol-3-yl)glycerol 3-phosphate (EC 4.2.1.20), encoded by MQE_RS11000 and MQE_RS11005.
- Indole + L-serine -> Water + L-tryptophan in the cytosol. tryptophan synthase (indole) (EC 4.2.1.122, 4.2.1.20), encoded by MQE_RS11005 and MQE_RS11000.
- chorismate + Ammonium -> anthranilate + Water + proton + Pyruvate in the cytosol. anthranilate synthase 2 (EC 4.1.3.27), encoded by MQE_RS10980 and MQE_RS10975.

Genes: MQE_RS06115, MQE_RS05480, MQE_RS07215, 1116216.3.1206_5.peg, 1116216.3.1204_1.peg, 1116216.3.1205_2.peg, MQE_RS10980, MQE_RS10975, 1116216.3.1207_9.peg, 1116216.3.1208_6.peg, 1116216.3.1209_11.peg, 1116216.3.1210_10.peg, MQE_RS11005, MQE_RS11000